Biosynthesis of unsaturated fatty acids in Neisseria meningitidis serogroup A (strain WUE 2594)
Subsystem of Path2Models BMID000000142838, a genome-scale metabolic model of Neisseria meningitidis serogroup A (strain WUE 2594). It holds 6 reactions and 8 genes.
The model assigns no subsystems; reactions are grouped by the KEGG pathway of their KEGG reaction, so a group may be only a fragment of its pathway. Arrows are two-way because the pipeline did not curate directions.

1. R07765 (MNXR1839_i), EC 1.3.1.93
   H(+) + NADH(2-) + (2E)-Octadecenoyl-[acp] <=> Octadecanoyl-[acyl-carrier protein] + NAD(+)  (intracellular)
   Genes: NMAA_1653
   KEGG R07765

2. R07764 (MNXR148_i), EC 4.2.1.134
   H2O + (2E)-Octadecenoyl-[acp] <=> 3-Hydroxyoctadecanoyl-[acp]  (intracellular)
   Genes: NMAA_1799
   KEGG R07764

3. R07763 (MNXR192_i), EC 1.1.1.100
   H(+) + 3-Oxostearoyl-[acp] + NADPH <=> 3-Hydroxyoctadecanoyl-[acp] + NADP(+)  (intracellular)
   Genes: NMAA_0236
   KEGG R07763

4. R07759 (MNXR60504_i), EC 1.1.1.-, 1.1.1.211, 1.1.1.330
   H(+) + 3-oxooctadecanoyl-CoA(4-) + NADPH <=> 3-hydroxyoctadecanoyl-CoA(4-) + NADP(+)  (intracellular)
   Genes: NMAA_0236
   KEGG R07759

5. R07762 (MNXR36453_i), EC 2.3.1.179, 2.3.1.199, 2.3.1.41
   CO(2) + 3-Oxostearoyl-[acp] + holo-[acyl-carrier protein] <=> carboxyacetyl-[acyl-carrier protein] + palmitoyl-[acyl-carrier protein]  (intracellular)
   Genes: NMAA_1416 or NMAA_1760
   KEGG R07762

6. Palmitoyl-CoA hydrolase (MNXR1988_i), EC 3.1.2.2, 3.1.2.22
   H2O + palmitoyl-CoA <=> H(+) + palmitate + CoA  (intracellular)
   Genes: NMAA_0724 or NMAA_1008 or NMAA_1236
   KEGG R01274

Genes: NMAA_1653, NMAA_1799, NMAA_1416, NMAA_1760, NMAA_0236, NMAA_0724, NMAA_1008, NMAA_1236